Cofactor and Prosthetic Group Biosynthesis in an organism or community that the file does not name
Subsystem of D2M19 (xinsun12/ChemostatModel_ModularDenitrification_clean), a genome-scale metabolic model of an organism or community that the file does not name. It holds 140 reactions and 134 genes.
The model file names no subsystems; reactions are grouped by the subsystem or pathway that their identifiers have in BiGG, VMH, KEGG or MetaCyc, so a group may be only a fragment of its pathway.

reaction | equation | compartment | EC | gene rule | PMID
ADCS: 4-amino-4-deoxychorismate synthase | Chorismate + L-Glutamine => 4-amino-4-deoxychorismate + L-Glutamate | cytosol | 2.6.1.85 | SEED_fig_6666666_289150_peg_1608 | -
ADCL: 4-aminobenzoate synthase | 4-amino-4-deoxychorismate => 4-Aminobenzoate + H+ + Pyruvate | cytosol | 4.1.3.38 | SEED_fig_6666666_289150_peg_1912 or SEED_fig_6666666_289150_peg_1913 | -
DHPS2: Dihydropteroate synthase | 4-Aminobenzoate + 6-hydroxymethyl-dihydropterin pyrophosphate => Dihydropteroate + Diphosphate | cytosol | 2.5.1.15 | SEED_fig_6666666_289150_peg_3227 | -
DHFS: Dihydrofolate synthase | ATP + Dihydropteroate + L-Glutamate => ADP + 7,8-Dihydrofolate + H+ + Phosphate | cytosol | 6.3.2.17 | SEED_fig_6666666_289150_peg_1583 | -
DHFR: Dihydrofolate reductase | 7,8-Dihydrofolate + H+ + NADPH <=> NADP+ + 5,6,7,8-Tetrahydrofolate | cytosol | 1.5.1.3 | SEED_fig_6666666_289150_peg_2438 | -
DXPS: 1-deoxy-D-xylulose 5-phosphate synthase | Glyceraldehyde 3-phosphate + H+ + Pyruvate => CO2 + 1-deoxy-D-xylulose 5-phosphate | cytosol | 2.2.1.7 | SEED_fig_6666666_289150_peg_2446 | -
DXPRIi: 1-deoxy-D-xylulose reductoisomerase | 1-deoxy-D-xylulose 5-phosphate + H+ + NADPH => 2-C-methyl-D-erythritol 4-phosphate + NADP+ | cytosol | 1.1.1.267 | SEED_fig_6666666_289150_peg_2621 | -
MEPCT: 2-C-methyl-D-erythritol 4-phosphate cytidylyltransferase | 2-C-methyl-D-erythritol 4-phosphate + CTP + H+ => 4-(cytidine 5'-diphospho)-2-C-methyl-D-erythritol + Diphosphate | cytosol | 2.7.7.60 | SEED_fig_6666666_289150_peg_3405 | -
CDPMEK: 4-(cytidine 5'-diphospho)-2-C-methyl-D-erythritol kinase | 4-(cytidine 5'-diphospho)-2-C-methyl-D-erythritol + ATP => 2-phospho-4-(cytidine 5'-diphospho)-2-C-methyl-D-erythritol + ADP + H+ | cytosol | 2.7.1.148 | SEED_fig_6666666_289150_peg_2374 | -
MECDPS: 2-C-methyl-D-erythritol 2,4-cyclodiphosphate synthase | 2-phospho-4-(cytidine 5'-diphospho)-2-C-methyl-D-erythritol => 2-C-methyl-D-erythritol 2,4-cyclodiphosphate + CMP | cytosol | 4.6.1.12 | SEED_fig_6666666_289150_peg_3404 | -
MECDPDH2: 2C-methyl-D-erythritol 2,4 cyclodiphosphate dehydratase | 2-C-methyl-D-erythritol 2,4-cyclodiphosphate + NADH => 1-hydroxy-2-methyl-2-(E)-butenyl 4-diphosphate + H2O + NAD+ | cytosol | - | SEED_fig_6666666_289150_peg_1703 | -
DMPPS: 1-hydroxy-2-methyl-2-(E)-butenyl 4-diphosphate reductase (dmpp) | H+ + 1-hydroxy-2-methyl-2-(E)-butenyl 4-diphosphate + NADH => Dimethylallyl diphosphate + H2O + NAD+ | cytosol | 1.17.1.2 | SEED_fig_6666666_289150_peg_3319 | -
DMATT: Dimethylallyltranstransferase | Dimethylallyl diphosphate + Isopentenyl diphosphate => Geranyl diphosphate + Diphosphate | cytosol | 2.5.1.1 | SEED_fig_6666666_289150_peg_2445 | -
GRTT: Geranyltranstransferase | Geranyl diphosphate + Isopentenyl diphosphate => Farnesyl diphosphate + Diphosphate | cytosol | 2.5.1.10 | SEED_fig_6666666_289150_peg_2445 | -
HEMEOS: Heme O synthase | Farnesyl diphosphate + H2O + Protoheme => Heme O + Diphosphate | cytosol | 2.5.1.- | SEED_fig_6666666_289150_peg_500 | -
OCTDPS: Octaprenyl pyrophosphate synthase | Farnesyl diphosphate + 5 Isopentenyl diphosphate => All-trans-Octaprenyl diphosphate + 5 Diphosphate | cytosol | 2.5.1.90 | SEED_fig_6666666_289150_peg_1254 | -
DHNAOT4: 1,4-dihydroxy-2-naphthoate octaprenyltransferase | 1,4-Dihydroxy-2-naphthoate + H+ + All-trans-Octaprenyl diphosphate => 2-Demethylmenaquinol 8 + CO2 + Diphosphate | cytosol | 2.5.1.74 | SEED_fig_6666666_289150_peg_2409 | -
AMMQLT8: S-adenosylmethione:2-demthylmenaquinole methyltransferase (menaquinone 8) | 2-Demethylmenaquinol 8 + S-Adenosyl-L-methionine => S-Adenosyl-L-homocysteine + H+ + Menaquinol 8 | cytosol | 2.1.1.163 | SEED_fig_6666666_289150_peg_1092 or SEED_fig_6666666_289150_peg_1496 | -
HBZOPT: Hydroxybenzoate octaprenyltransferase | 4-Hydroxybenzoate + All-trans-Octaprenyl diphosphate => 3-Octaprenyl-4-hydroxybenzoate + Diphosphate | cytosol | 2.5.1.39 | SEED_fig_6666666_289150_peg_922 | -
OPHBDC: Octaprenyl-hydroxybenzoate decarboxylase | 3-Octaprenyl-4-hydroxybenzoate + H+ => 2-Octaprenylphenol + CO2 | cytosol | 4.1.1.98 | SEED_fig_6666666_289150_peg_154 | -
OPHHX: 2-Octaprenylphenol hydroxylase | 2-Octaprenylphenol + 0.5 O2 => 2-Octaprenyl-6-hydroxyphenol | cytosol | - | SEED_fig_6666666_289150_peg_1090 | -
UDCPDPS: Undecaprenyl diphosphate synthase | Farnesyl diphosphate + 8 Isopentenyl diphosphate => 8 Diphosphate + Undecaprenyl diphosphate | cytosol | 2.5.1, 2.5.1.31, 2.5.1. | SEED_fig_6666666_289150_peg_2623 | -
IPDPS: 1-hydroxy-2-methyl-2-(E)-butenyl 4-diphosphate reductase (ipdp) | H+ + 1-hydroxy-2-methyl-2-(E)-butenyl 4-diphosphate + NADH => H2O + Isopentenyl diphosphate + NAD+ | cytosol | 1.17.1.2 | SEED_fig_6666666_289150_peg_1265 or SEED_fig_6666666_289150_peg_3319 | -
PDX5PS: Pyridoxine 5'-phosphate synthase | 1-deoxy-D-xylulose 5-phosphate + NAD+ + O-Phospho-4-hydroxy-L-threonine => CO2 + H+ + 2 H2O + NADH + Pyridoxine 5'-phosphate + Phosphate | cytosol | - | SEED_fig_6666666_289150_peg_999 or (SEED_fig_6666666_289150_peg_2269 and SEED_fig_6666666_289150_peg_999) | -
PDX5POi: Pyridoxine 5'-phosphate oxidase | O2 + Pyridoxine 5'-phosphate => Hydrogen peroxide + Pyridoxal 5'-phosphate | cytosol | 1.4.3.5 | SEED_fig_6666666_289150_peg_2964 or SEED_fig_6666666_289150_peg_416 | -
ALATA_D2: D-alanine transaminase | D-Alanine + Pyridoxal 5'-phosphate => Pyridoxamine 5'-phosphate + Pyruvate | cytosol | - | SEED_fig_6666666_289150_peg_1242 | -
PYAM5PO: Pyridoxamine 5'-phosphate oxidase | H2O + O2 + Pyridoxamine 5'-phosphate => Hydrogen peroxide + Ammonium + Pyridoxal 5'-phosphate | cytosol | 1.4.3.5 | SEED_fig_6666666_289150_peg_2964 or SEED_fig_6666666_289150_peg_416 | -
ALATA_L2: Alanine transaminase | L-Alanine + Pyridoxal 5'-phosphate => Pyridoxamine 5'-phosphate + Pyruvate | cytosol | - | SEED_fig_6666666_289150_peg_1242 | -
PDX5PO2: Pyridoxine 5'-phosphate oxidase (anaerboic | NAD+ + Pyridoxine 5'-phosphate => H+ + NADH + Pyridoxal 5'-phosphate | cytosol | - | - | -
THZPSN: Thiazole phosphate synthesis | ATP + L-Cysteine + 1-deoxy-D-xylulose 5-phosphate + L-Tyrosine => 4-Methyl-5-(2-phosphoethyl)-thiazole + L-Alanine + AMP + CO2 + H+ + H2O + Diphosphate + 4-Hydroxy-benzyl alcohol | cytosol | - | SEED_fig_6666666_289150_peg_124 or SEED_fig_6666666_289150_peg_1248 or SEED_fig_6666666_289150_peg_3757 or SEED_fig_6666666_289150_peg_870 or (SEED_fig_6666666_289150_peg_1253 and SEED_fig_6666666_289150_peg_2662) or (SEED_fig_6666666_289150_peg_3757 and SEED_fig_6666666_289150_peg_870) | -
TMPPP: Thiamine-phosphate diphosphorylase | 2-Methyl-4-amino-5-hydroxymethylpyrimidine diphosphate + 4-Methyl-5-(2-phosphoethyl)-thiazole + H+ => Diphosphate + Thiamin monophosphate | cytosol | 2.5.1.3 | SEED_fig_6666666_289150_peg_11 | -
TMPK: Thiamine-phosphate kinase | ATP + Thiamin monophosphate => ADP + Thiamine diphosphate | cytosol | 2.7.4.16 | SEED_fig_6666666_289150_peg_1248 or SEED_fig_6666666_289150_peg_870 | -
TDP: Thiamin pyrophosphatase | H2O + Thiamine diphosphate => H+ + Phosphate + Thiamin monophosphate | cytosol | 3.6.1.15 | SEED_fig_6666666_289150_peg_1787 | -
THMDP: Acidphosphatase | 2 H2O + Thiamine diphosphate => H+ + 2 Phosphate + Thiamin | cytosol | 3.1.3.2 | - | -
THZPSN3: Thiazole phosphate synthesis | ATP + Dehydroglycine + 1-deoxy-D-xylulose 5-phosphate + H+ + IscS with bound sulfur + NADPH => 4-Methyl-5-(2-phosphoethyl)-thiazole + AMP + CO2 + 2 H2O + IscS sulfur acceptor protein + NADP+ + Diphosphate | cytosol | - | SEED_fig_6666666_289150_peg_1003 or SEED_fig_6666666_289150_peg_3757 or (SEED_fig_6666666_289150_peg_3757 and SEED_fig_6666666_289150_peg_870) | -
ICYSDS: ISC Cysteine desulfuration | L-Cysteine + IscS sulfur acceptor protein => L-Alanine + IscS with bound sulfur | cytosol | - | SEED_fig_6666666_289150_peg_3757 | -
I2FE2SR: ISC [2Fe-2S] regeneration | [2Fe-1S] desulfurated iron-sulfur cluster + IscS with bound sulfur + IscU scaffold protein => 4 H+ + IscS sulfur acceptor protein + IscU with bound [2Fe-2S] cluster | cytosol | - | SEED_fig_6666666_289150_peg_3757 | -
I2FE2ST: ISC [2Fe-2S] Transfer | 4 H+ + IscU with bound [2Fe-2S] cluster => [2Fe-2S] iron-sulfur cluster + IscU scaffold protein | cytosol | - | - | -
BTS5: Biotin synthase | [2Fe-2S] iron-sulfur cluster + S-Adenosyl-L-methionine + Dethiobiotin => [2Fe-1S] desulfurated iron-sulfur cluster + Biotin + 5'-Deoxyadenosine + H+ + L-Methionine | cytosol | - | SEED_fig_6666666_289150_peg_2922 | -
S2FE2SR: SUF [2Fe-2S] regeneration | [2Fe-1S] desulfurated iron-sulfur cluster + ATP + H2O + SufBCD scaffold complex + SufSE with bound sulfur => ADP + 5 H+ + Phosphate + SufBCD with bound [2Fe-2S] cluster + SufSE sulfur acceptor complex | cytosol | - | (SEED_fig_6666666_289150_peg_3144 and SEED_fig_6666666_289150_peg_3145 and SEED_fig_6666666_289150_peg_3149) or (SEED_fig_6666666_289150_peg_3143 and SEED_fig_6666666_289150_peg_3144 and SEED_fig_6666666_289150_peg_3145 and SEED_fig_6666666_289150_peg_3149) or (SEED_fig_6666666_289150_peg_3144 and SEED_fig_6666666_289150_peg_3145 and SEED_fig_6666666_289150_peg_3146 and SEED_fig_6666666_289150_peg_3149) or (SEED_fig_6666666_289150_peg_3143 and SEED_fig_6666666_289150_peg_3144 and SEED_fig_6666666_289150_peg_3145 and SEED_fig_6666666_289150_peg_3146 and SEED_fig_6666666_289150_peg_3149) | -
S2FE2SS2: SUF [2Fe-2S] Synthesis II | ATP + FADH2 + 2 Fe2+ + H2O + SufBCD with bound [2Fe-2S] cluster + 2 SufSE with bound sulfur => ADP + FAD + 7 H+ + Phosphate + SufBCD with two bound [2Fe-2S] clusters + 2 SufSE sulfur acceptor complex | cytosol | - | (SEED_fig_6666666_289150_peg_3144 and SEED_fig_6666666_289150_peg_3145 and SEED_fig_6666666_289150_peg_3149) or (SEED_fig_6666666_289150_peg_3143 and SEED_fig_6666666_289150_peg_3144 and SEED_fig_6666666_289150_peg_3145 and SEED_fig_6666666_289150_peg_3149) or (SEED_fig_6666666_289150_peg_3144 and SEED_fig_6666666_289150_peg_3145 and SEED_fig_6666666_289150_peg_3146 and SEED_fig_6666666_289150_peg_3149) or (SEED_fig_6666666_289150_peg_3143 and SEED_fig_6666666_289150_peg_3144 and SEED_fig_6666666_289150_peg_3145 and SEED_fig_6666666_289150_peg_3146 and SEED_fig_6666666_289150_peg_3149) | -
S4FE4SR: SUF [4Fe-4S] Reduction | FADH2 + 2 H+ + SufBCD with two bound [2Fe-2S] clusters => FAD + SufBCD with bound [4Fe-4S] cluster | cytosol | - | (SEED_fig_6666666_289150_peg_3144 and SEED_fig_6666666_289150_peg_3145) or (SEED_fig_6666666_289150_peg_3143 and SEED_fig_6666666_289150_peg_3144 and SEED_fig_6666666_289150_peg_3145) | -
S4FE4ST: SUF [4Fe-4S] Transfer | 4 H+ + SufBCD with bound [4Fe-4S] cluster => [4Fe-4S] iron-sulfur cluster + SufBCD scaffold complex | cytosol | - | SEED_fig_6666666_289150_peg_3143 and SEED_fig_6666666_289150_peg_3144 and SEED_fig_6666666_289150_peg_3145 and SEED_fig_6666666_289150_peg_3147 | -
LIPOS: Lipoate synthase | [4Fe-4S] iron-sulfur cluster + 2 S-Adenosyl-L-methionine + H+ + NAD+ + Octanoate (protein bound) => [2Fe-2S] iron-sulfur cluster + 2 5'-Deoxyadenosine + 2 Fe2+ + Lipoate (protein bound) + 2 L-Methionine + NADH | cytosol | - | SEED_fig_6666666_289150_peg_2391 | -
5DOAN: 5'-deoxyadenosine nuclosidase | 5'-Deoxyadenosine + H2O => 5'-deoxyribose + Adenine | cytosol | - | - | -
FCLT: Ferrochelatase | Fe2+ + Protoporphyrin => 2 H+ + Protoheme | cytosol | 4.99.1.1 | SEED_fig_6666666_289150_peg_1532 | -
SHCHF: Sirohydrochlorin ferrochelatase | Fe2+ + Sirohydrochlorin => 3 H+ + Siroheme | cytosol | 4.99.1.4 | SEED_fig_6666666_289150_peg_1574 or SEED_fig_6666666_289150_peg_3680 | -
SCYSDS: SUF Cysteine desulfuration | L-Cysteine + SufSE sulfur acceptor complex => L-Alanine + SufSE with bound sulfur | cytosol | - | SEED_fig_6666666_289150_peg_3149 or (SEED_fig_6666666_289150_peg_3146 and SEED_fig_6666666_289150_peg_3149) | -
S2FE2ST: SUF [2Fe-2S] Transfer | 4 H+ + SufBCD with bound [2Fe-2S] cluster => [2Fe-2S] iron-sulfur cluster + SufBCD scaffold complex | cytosol | - | SEED_fig_6666666_289150_peg_3143 and SEED_fig_6666666_289150_peg_3144 and SEED_fig_6666666_289150_peg_3145 and SEED_fig_6666666_289150_peg_3147 | -
BTS3r: Biotin synthase | Dethiobiotin + 2 Sulfur <=> Biotin + Hydrogen sulfide | cytosol | 2.8.1.6 | - | -
MOADSUx: MoaD sulfuration (nadh, assumed) | IscS with bound sulfur + MoaD Protein with bound AMP + NADH => AMP + IscS sulfur acceptor protein + MoaD Protein with thiocarboxylate + NAD+ | cytosol | - | SEED_fig_6666666_289150_peg_3757 or (SEED_fig_6666666_289150_peg_159 and SEED_fig_6666666_289150_peg_3757) | -
MPTS: Molybdopterin synthase | Cyclic pyranopterin monophosphate + Cu2+ + 2 MoaD Protein with thiocarboxylate => 5 H+ + 2 MoaD Protein with carboxylate + Molybdopterin | cytosol | - | SEED_fig_6666666_289150_peg_160 or (SEED_fig_6666666_289150_peg_159 and SEED_fig_6666666_289150_peg_160) | -
MPTSS: Molybdopterin synthase sulfurylase | ATP + H+ + MoaD Protein with carboxylate => MoaD Protein with bound AMP + Diphosphate | cytosol | - | SEED_fig_6666666_289150_peg_2368 | -
MPTAT: Molybdopterin adenylyltransferase | ATP + H+ + Molybdopterin => Adenylated molybdopterin + Diphosphate | cytosol | 2.7.7.75 | SEED_fig_6666666_289150_peg_157 | -
BMOCOS: Bis-molybdenum cofactor synthase | Molybdenum cofactor + Adenylated molybdopterin => AMP + Bis-molybdenum cofactor + Cu2+ | cytosol | - | SEED_fig_6666666_289150_peg_158 | -
BMOGDS1: Bis-molybdopterin guanine dinucleotide synthase (single GDP) | Bis-molybdenum cofactor + GTP + H+ => Bis-molybdopterin mono-guanine dinucleotide + Diphosphate | cytosol | - | SEED_fig_6666666_289150_peg_161 | -
BMOGDS2: Bis-molybdopterin guanine dinucleotide synthase | Bis-molybdopterin mono-guanine dinucleotide + GTP + H+ => Bis-molybdopterin guanine dinucleotide + Diphosphate | cytosol | - | SEED_fig_6666666_289150_peg_161 | -
MOCOS: Molybdenum cofactor synthase | 2 H+ + Molybdate + Adenylated molybdopterin => AMP + Cu2+ + H2O + Molybdenum cofactor | cytosol | - | SEED_fig_6666666_289150_peg_158 | -
GLUCYS: Gamma-glutamylcysteine synthetase | ATP + L-Cysteine + L-Glutamate => ADP + Gamma-L-Glutamyl-L-cysteine + H+ + Phosphate | cytosol | 6.3.2.2 | SEED_fig_6666666_289150_peg_172 | -
GTHS: Glutathione synthetase | ATP + Gamma-L-Glutamyl-L-cysteine + Glycine => ADP + Reduced glutathione + H+ + Phosphate | cytosol | 6.3.2.3 | SEED_fig_6666666_289150_peg_760 | -
FALGTHLs: Formaldehyde glutathione ligase (spontaneous) | Formaldehyde + Reduced glutathione <=> Hydroxymethylglutathione | cytosol | 4.4.1.22 | none (spontaneous) | -
FALDH2: Formaldehyde dehydrogenase | Hydroxymethylglutathione + NAD+ <=> S-Formylglutathione + H+ + NADH | cytosol | 1.1.1, 1.1.1.284 | SEED_fig_6666666_289150_peg_2694 or SEED_fig_6666666_289150_peg_315 | -
SFGTHi: S-Formylglutathione hydralase | S-Formylglutathione + H2O => Formate + Reduced glutathione + H+ | cytosol | 3.1.2.12 | SEED_fig_6666666_289150_peg_2693 | -
GTHOr: Glutathione oxidoreductase | Oxidized glutathione + H+ + NADPH <=> 2 Reduced glutathione + NADP+ | cytosol | 1.8.1.7 | SEED_fig_6666666_289150_peg_1380 | -
GLUTRS: Glutamyl-tRNA synthetase | ATP + L-Glutamate + TRNA (Glu) => AMP + L-Glutamyl-tRNA(Glu) + Diphosphate | cytosol | 6.1.1.24 | SEED_fig_6666666_289150_peg_1941 or SEED_fig_6666666_289150_peg_22 | -
GLUTRR: Glutamyl-tRNA reductase | L-Glutamyl-tRNA(Glu) + H+ + NADPH => L-Glutamate 1-semialdehyde + NADP+ + TRNA (Glu) | cytosol | 1.2.1.70 | SEED_fig_6666666_289150_peg_2371 | -
G1SAT: Glutamate-1-semialdehyde aminotransferase | L-Glutamate 1-semialdehyde <=> 5-Amino-4-oxopentanoate | cytosol | 5.4.3.8 | SEED_fig_6666666_289150_peg_12 | -
PPBNGS: Porphobilinogen synthase | 2 5-Amino-4-oxopentanoate => H+ + 2 H2O + Porphobilinogen | cytosol | 4.2.1.24 | SEED_fig_6666666_289150_peg_942 | -
HMBS: Hydroxymethylbilane synthase | H2O + 4 Porphobilinogen => Hydroxymethylbilane + 4 Ammonium | cytosol | 4.3.1.8 | SEED_fig_6666666_289150_peg_148 | -
UPP3S: Uroporphyrinogen-III synthase | Hydroxymethylbilane => H2O + Uroporphyrinogen III | cytosol | 4.2.1.75 | SEED_fig_6666666_289150_peg_149 | -
UPP3MT: Uroporphyrinogen methyltransferase | 2 S-Adenosyl-L-methionine + Uroporphyrinogen III => 2 S-Adenosyl-L-homocysteine + Dihydrosirohydrochlorin + H+ | cytosol | 2.1.1.107 | SEED_fig_6666666_289150_peg_150 or SEED_fig_6666666_289150_peg_1574 or SEED_fig_6666666_289150_peg_3680 | -
SHCHD2: Sirohydrochlorin dehydrogenase (NAD) | Dihydrosirohydrochlorin + NAD+ => H+ + NADH + Sirohydrochlorin | cytosol | 1.3.1.76 | SEED_fig_6666666_289150_peg_1574 or SEED_fig_6666666_289150_peg_3680 | -
UPPDC1: Uroporphyrinogen decarboxylase (uroporphyrinogen III) | 4 H+ + Uroporphyrinogen III => 4 CO2 + Coproporphyrinogen III | cytosol | 4.1.1.37 | SEED_fig_6666666_289150_peg_1238 | -
CPPPGO: Coproporphyrinogen oxidase (O2 required) | Coproporphyrinogen III + 2 H+ + O2 => 2 CO2 + 2 H2O + Protoporphyrinogen IX | cytosol | 1.3.3.3 | SEED_fig_6666666_289150_peg_524 or SEED_fig_6666666_289150_peg_707 | -
PPPGO: Protoporphyrinogen oxidase (aerobic) | 1.5 O2 + Protoporphyrinogen IX => 3 H2O + Protoporphyrin | cytosol | 1.3.3.4 | SEED_fig_6666666_289150_peg_2369 or SEED_fig_6666666_289150_peg_9 | -
CPPPGO2: Oxygen Independent coproporphyrinogen-III oxidase | 2 S-Adenosyl-L-methionine + Coproporphyrinogen III => 2 CO2 + 2 5'-Deoxyadenosine + 2 L-Methionine + Protoporphyrinogen IX | cytosol | 1.3.99.22 | SEED_fig_6666666_289150_peg_103 or SEED_fig_6666666_289150_peg_3645 | -
OHPBAT: O-Phospho-4-hydroxy-L-threonine:2-oxoglutarate aminotransferase | L-Glutamate + 2-Oxo-3-hydroxy-4-phosphobutanoate <=> 2-Oxoglutarate + O-Phospho-4-hydroxy-L-threonine | cytosol | 2.6.1.52 | SEED_fig_6666666_289150_peg_3324 | -
4HTHRS: 4-Hydroxy-L-threonine synthase | H2O + O-Phospho-4-hydroxy-L-threonine => 4-Hydroxy-L-threonine + Phosphate | cytosol | 4.2.3.1 | SEED_fig_6666666_289150_peg_2291 | -
4HTHRK: 4-Hydroxy-L-threonine kinase | 4-Hydroxy-L-threonine + ATP => ADP + H+ + O-Phospho-4-hydroxy-L-threonine | cytosol | 2.7.1 | - | -
AMMQT8_2: S-adenosylmethione:2-demethylmenaquinone methyltransferase | 2-Demethylmenaquinone 8 + S-Adenosyl-L-methionine => S-Adenosyl-L-homocysteine + H+ + Menaquinone 8 | cytosol | - | SEED_fig_6666666_289150_peg_1092 or SEED_fig_6666666_289150_peg_1932 | -
AMPMS2: 4-amino-2-methyl-5-phosphomethylpyrimidine synthetase | 5-amino-1-(5-phospho-D-ribosyl)imidazole + H2O + NAD+ => 4-Amino-2-methyl-5-phosphomethylpyrimidine + 2 Formate + 3 H+ + NADH | cytosol | - | SEED_fig_6666666_289150_peg_1201 | -
PMPK: Phosphomethylpyrimidine kinase | 4-Amino-2-methyl-5-phosphomethylpyrimidine + ATP => 2-Methyl-4-amino-5-hydroxymethylpyrimidine diphosphate + ADP | cytosol | 2.7.4.7 | SEED_fig_6666666_289150_peg_10 or SEED_fig_6666666_289150_peg_11 | -
2MAHMP: 2-Methyl-4-amino-5-hydroxymethylpyrimidine diphosphatase | 2-Methyl-4-amino-5-hydroxymethylpyrimidine diphosphate + H2O => 4-Amino-2-methyl-5-phosphomethylpyrimidine + H+ + Phosphate | cytosol | - | SEED_fig_6666666_289150_peg_1787 | -
ASP1DC: Aspartate 1-decarboxylase | L-Aspartate + H+ => Beta-Alanine + CO2 | cytosol | 4.1.1.15 | SEED_fig_6666666_289150_peg_934 | -
PANTS: Pantothenate synthase | Beta-Alanine + ATP + (R)-Pantoate => AMP + H+ + (R)-Pantothenate + Diphosphate | cytosol | 6.3.2.1 | SEED_fig_6666666_289150_peg_29 | -
PNTK: Pantothenate kinase | ATP + (R)-Pantothenate => D-4'-Phosphopantothenate + ADP + H+ | cytosol | 2.7.1.33 | SEED_fig_6666666_289150_peg_2518 | -
PPNCL2: Phosphopantothenate-cysteine ligase | D-4'-Phosphopantothenate + CTP + L-Cysteine => N-((R)-4-Phosphopantothenoyl)-L-cysteine + CMP + H+ + Diphosphate | cytosol | 6.3.2.5 | SEED_fig_6666666_289150_peg_957 | -
PPCDC: Phosphopantothenoylcysteine decarboxylase | N-((R)-4-Phosphopantothenoyl)-L-cysteine + H+ => CO2 + Pantetheine 4'-phosphate | cytosol | 4.1.1.36 | SEED_fig_6666666_289150_peg_957 | -
PTPATi: Pantetheine-phosphate adenylyltransferase | ATP + H+ + Pantetheine 4'-phosphate => Dephospho-CoA + Diphosphate | cytosol | 2.7.7.3 | SEED_fig_6666666_289150_peg_945 | -
DPCOAK: Dephospho-CoA kinase | ATP + Dephospho-CoA => ADP + CoA + H+ | cytosol | 2.7.1.24 | SEED_fig_6666666_289150_peg_2840 | -
ASPO6: L-aspartate oxidase | L-Aspartate + O2 => H+ + Hydrogen peroxide + Iminoaspartate | cytosol | 1.4.3.16 | SEED_fig_6666666_289150_peg_2282 | -
QULNS: Quinolinate synthase | Dihydroxyacetone phosphate + Iminoaspartate => 2 H2O + Phosphate + Quinolinate | cytosol | 2.5.1.72 | SEED_fig_6666666_289150_peg_1731 | -
NNDPR: Nicotinate-nucleotide diphosphorylase (carboxylating) | 2 H+ + 5-Phospho-alpha-D-ribose 1-diphosphate + Quinolinate => CO2 + Nicotinate D-ribonucleotide + Diphosphate | cytosol | 2.4.2.19 | SEED_fig_6666666_289150_peg_3374 | -
BTS2: Biotin synthase (ala-L producing) | L-Cysteine + Dethiobiotin => L-Alanine + Biotin + 2 H+ | cytosol | - | SEED_fig_6666666_289150_peg_2922 | -
BTS4: Biotin synthase | S-Adenosyl-L-methionine + Dethiobiotin + Sulfur => Biotin + 5'-Deoxyadenosine + H+ + L-Methionine | cytosol | 2.8.1.6 | SEED_fig_6666666_289150_peg_2922 | -
CHRPL: Chorismate pyruvate lyase | Chorismate => 4-Hydroxybenzoate + Pyruvate | cytosol | 4.1.3.40 | SEED_fig_6666666_289150_peg_923 | -
CPMPS: Cyclic pyranopterin monophosphate synthase | GTP + H2O => Cyclic pyranopterin monophosphate + Diphosphate | cytosol | 4.1.99.18 | SEED_fig_6666666_289150_peg_2449 or SEED_fig_6666666_289150_peg_3620 or (SEED_fig_6666666_289150_peg_2449 and SEED_fig_6666666_289150_peg_3620) or (SEED_fig_6666666_289150_peg_2449 and SEED_fig_6666666_289150_peg_426) | -
DB4PS: 3,4-Dihydroxy-2-butanone-4-phosphate synthase | D-Ribulose 5-phosphate => 3,4-dihydroxy-2-butanone 4-phosphate + Formate + H+ | cytosol | 4.1.99.12 | SEED_fig_6666666_289150_peg_1245 | -
RBFSa: Riboflavin synthase | 4-(1-D-Ribitylamino)-5-aminouracil + 3,4-dihydroxy-2-butanone 4-phosphate => 6,7-Dimethyl-8-(1-D-ribityl)lumazine + 2 H2O + Phosphate | cytosol | 2.5.1.78 | SEED_fig_6666666_289150_peg_1246 or SEED_fig_6666666_289150_peg_2005 | -
RBFSb: Riboflavin synthase | 2 6,7-Dimethyl-8-(1-D-ribityl)lumazine => 4-(1-D-Ribitylamino)-5-aminouracil + Riboflavin | cytosol | 2.5.1.9 | - | -
FLVR: Flavin reductase | H+ + NADPH + Riboflavin => NADP+ + Reduced riboflavin | cytosol | 1.5.1.41 | SEED_fig_6666666_289150_peg_152 | -
FLVRx: Flavin reductase (NAD) | H+ + NADH + Riboflavin => NAD+ + Reduced riboflavin | cytosol | 1.5.1.41 | SEED_fig_6666666_289150_peg_152 | -
RBFK: Riboflavin kinase | ATP + Riboflavin => ADP + FMN + H+ | cytosol | 2.7.1.26 | SEED_fig_6666666_289150_peg_1261 | -
FMNAT: FMN adenylyltransferase | ATP + FMN + H+ => FAD + Diphosphate | cytosol | 2.7.7.2 | SEED_fig_6666666_289150_peg_1261 | -
FMNRx: FMN reductase | FMN + H+ + NADH => Reduced FMN + NAD+ | cytosol | 1.5.1.42 | SEED_fig_6666666_289150_peg_152 or SEED_fig_6666666_289150_peg_3201 | -
FMNRx2: FMN reductase | FMN + H+ + NADPH => Reduced FMN + NADP+ | cytosol | 1.5.1.39 | SEED_fig_6666666_289150_peg_152 | -
E4PD: Erythrose 4-phosphate dehydrogenase | D-Erythrose 4-phosphate + H2O + NAD+ <=> 4-Phospho-D-erythronate + 2 H+ + NADH | cytosol | 1.2.1.72 | SEED_fig_6666666_289150_peg_3576 or SEED_fig_6666666_289150_peg_887 | -
PERD: Erythronate 4-phosphate (4per) dehydrogenase | 4-Phospho-D-erythronate + NAD+ <=> H+ + NADH + 2-Oxo-3-hydroxy-4-phosphobutanoate | cytosol | 1.1.1.290 | SEED_fig_6666666_289150_peg_1804 | -
FADRx: FAD reductase | FAD + H+ + NADH => FADH2 + NAD+ | cytosol | 1.5.1.45 | SEED_fig_6666666_289150_peg_152 | -
FE3Ri: Fe(III) reduction | FADH2 + 2 Fe3+ => FAD + 2 Fe2+ + 2 H+ | cytosol | - | SEED_fig_6666666_289150_peg_152 | -
GTHRDHpp: Glutathione hydralase (periplasmic) | Reduced glutathione + H2O => Cys-Gly + L-Glutamate | periplasm | 3.4.19, 3.4.19.13 | SEED_fig_6666666_289150_peg_3327 | -
GTPCI: GTP cyclohydrolase I | GTP + H2O => 2-Amino-4-hydroxy-6-(erythro-1,2,3-trihydroxypropyl)dihydropteridine triphosphate + Formate + H+ | cytosol | 3.5.4.16 | SEED_fig_6666666_289150_peg_2605 or SEED_fig_6666666_289150_peg_745 | -
DNTPPA: Dihydroneopterin triphosphate pyrophosphatase | 2-Amino-4-hydroxy-6-(erythro-1,2,3-trihydroxypropyl)dihydropteridine triphosphate + H2O => Dihydroneopterin monophosphate + H+ + Diphosphate | cytosol | 3.6.1.67 | SEED_fig_6666666_289150_peg_1216 or SEED_fig_6666666_289150_peg_1467 or SEED_fig_6666666_289150_peg_1817 or SEED_fig_6666666_289150_peg_2450 | -
DNMPPA: Dihydroneopterin monophosphate dephosphorylase | Dihydroneopterin monophosphate + H2O => Dihydroneopterin + Phosphate | cytosol | 3.6.1.- | SEED_fig_6666666_289150_peg_1216 or SEED_fig_6666666_289150_peg_1467 or SEED_fig_6666666_289150_peg_1817 | -
DHNPA2r: Dihydroneopterin aldolase reversible | Dihydroneopterin <=> 6-hydroxymethyl dihydropterin + Glycolaldehyde | cytosol | 4.1.2.25 | SEED_fig_6666666_289150_peg_32 | -
HPPK2: 6-hydroxymethyl-dihydropterin pyrophosphokinase | 6-hydroxymethyl dihydropterin + ATP => 6-hydroxymethyl-dihydropterin pyrophosphate + AMP + H+ | cytosol | 2.7.6.3 | SEED_fig_6666666_289150_peg_27 or SEED_fig_6666666_289150_peg_31 | -
GTPCII2: GTP cyclohydrolase II (25drapp) | GTP + 3 H2O => 2,5-Diamino-6-(ribosylamino)-4-(3H)-pyrimidinone 5'-phosphate + Formate + 2 H+ + Diphosphate | cytosol | 3.5.4.25 | SEED_fig_6666666_289150_peg_2448 | -
DHPPDA2: Diaminohydroxyphosphoribosylaminopryrimidine deaminase (25drapp) | 2,5-Diamino-6-(ribosylamino)-4-(3H)-pyrimidinone 5'-phosphate + H+ + H2O => 5-Amino-6-(5'-phosphoribosylamino)uracil + Ammonium | cytosol | 3.5.4.26 | SEED_fig_6666666_289150_peg_1244 or SEED_fig_6666666_289150_peg_1689 | -
APRAUR: 5-amino-6-(5-phosphoribosylamino)uracil reductase | 5-Amino-6-(5'-phosphoribosylamino)uracil + H+ + NADPH => 5-Amino-6-(5'-phosphoribitylamino)uracil + NADP+ | cytosol | 1.1.1.193 | SEED_fig_6666666_289150_peg_1244 or SEED_fig_6666666_289150_peg_1689 | -
PMDPHT: Pyrimidine phosphatase | 5-Amino-6-(5'-phosphoribitylamino)uracil + H2O => 4-(1-D-Ribitylamino)-5-aminouracil + Phosphate | cytosol | 3.1.3.- | - | -
GTPDPK: GTP diphosphokinase | ATP + GTP => AMP + Guanosine 3'-diphosphate 5'-triphosphate + H+ | cytosol | 2.7.6.5 | SEED_fig_6666666_289150_peg_2265 | -
GTPDPDP: Guanosine-5'-triphosphate,3'-diphosphate diphosphatase | Guanosine 3'-diphosphate 5'-triphosphate + H2O => H+ + Phosphate + Guanosine 3',5'-bis(diphosphate) | cytosol | 3.6.1.40 | SEED_fig_6666666_289150_peg_163 | -
PPGPPDP: Guanosine-3',5'-bis(diphosphate) 3'-diphosphatase | H2O + Guanosine 3',5'-bis(diphosphate) => GDP + Diphosphate | cytosol | 3.1.7.2 | SEED_fig_6666666_289150_peg_67 | -
HETZK: Hydroxyethylthiazole kinase | 4-Methyl-5-(2-hydroxyethyl)-thiazole + ATP => 4-Methyl-5-(2-phosphoethyl)-thiazole + ADP + H+ | cytosol | 2.7.1.50 | - | -
HMPK1: Hydroxymethylpyrimidine kinase (ATP) | 4-Amino-5-hydroxymethyl-2-methylpyrimidine + ATP => 4-Amino-2-methyl-5-phosphomethylpyrimidine + ADP + H+ | cytosol | 2.7.1.49 | SEED_fig_6666666_289150_peg_10 or SEED_fig_6666666_289150_peg_11 or SEED_fig_6666666_289150_peg_903 | -
ICHORS: Isochorismate synthase | Chorismate <=> Isochorismate | cytosol | 5.4.4.2 | - | -
LIPOCT: Lipoyl(octanoyl) transferase | H+ + Octanoyl-ACP (n-C8:0ACP) => Acyl carrier protein + Octanoate (protein bound) | cytosol | - | SEED_fig_6666666_289150_peg_2416 | -
MOHMT: 3-methyl-2-oxobutanoate hydroxymethyltransferase | 3-Methyl-2-oxobutanoate + H2O + 5,10-Methylenetetrahydrofolate => 2-Dehydropantoate + 5,6,7,8-Tetrahydrofolate | cytosol | 2.1.2.11 | SEED_fig_6666666_289150_peg_28 | -
DPR: 2-dehydropantoate 2-reductase | 2-Dehydropantoate + H+ + NADPH => NADP+ + (R)-Pantoate | cytosol | 1.1.1.169 | SEED_fig_6666666_289150_peg_278 or SEED_fig_6666666_289150_peg_3368 | -
NADDP: NAD diphosphatase | H2O + NAD+ => AMP + 2 H+ + NMN | cytosol | 3.6.1.9 | SEED_fig_6666666_289150_peg_2254 or SEED_fig_6666666_289150_peg_3803 | -
NMNAT: Nicotinamide-nucleotide adenylyltransferase | ATP + H+ + NMN => NAD+ + Diphosphate | cytosol | 2.7.7.18 | SEED_fig_6666666_289150_peg_2424 | -
NADK: NAD kinase | ATP + NAD+ => ADP + H+ + NADP+ | cytosol | 2.7.1.23 | SEED_fig_6666666_289150_peg_2688 | -
NADN: NAD nucleosidase | H2O + NAD+ => ADPribose + H+ + Nicotinamide | cytosol | 3.5.1.- | - | -
NNAM: Nicotinamidase | H2O + Nicotinamide => Nicotinate + Ammonium | cytosol | 3.5.1.19 | SEED_fig_6666666_289150_peg_1751 | -
NADS1: NAD synthase (nh3) | ATP + Deamino-NAD+ + Ammonium => AMP + H+ + NAD+ + Diphosphate | cytosol | 6.3.1.5 | SEED_fig_6666666_289150_peg_1277 | -
RNMK: Ribosylnicotinamide kinase | ATP + N Ribosylnicotinamide C11H15N2O5 => ADP + H+ + NMN | cytosol | 2.7.1.22 | SEED_fig_6666666_289150_peg_3016 | -
SUCBZS: O-succinylbenzoate-CoA synthase | 2-Succinyl-6-hydroxy-2,4-cyclohexadiene-1-carboxylate => H2O + O-Succinylbenzoate | cytosol | 4.2.1.113 | - | -
SUCBZL: O-succinylbenzoate-CoA ligase | ATP + CoA + O-Succinylbenzoate => AMP + Diphosphate + O-Succinylbenzoyl-CoA | cytosol | 6.2.1.26 | SEED_fig_6666666_289150_peg_1890 | -
NPHS: Naphthoate synthase | O-Succinylbenzoyl-CoA => CoA + 1,4-Dihydroxy-2-naphthoate | cytosol | 4.1.3.36 | SEED_fig_6666666_289150_peg_3346 | -
TYRL: Tyrosine lyase | S-Adenosyl-L-methionine + NADPH + L-Tyrosine => P-Cresol + 5'-Deoxyadenosine + Dehydroglycine + H+ + L-Methionine + NADP+ | cytosol | 4.1.99.19 | SEED_fig_6666666_289150_peg_1004 | -